A KEGG organism pathway
Organism: Corynebacterium pseudotuberculosis CIP 52.97 (Prokaryotes > Bacteria > Actinomycetota > Corynebacterium)
The steps and any description are KEGG's general ones. This genome's genes are matched to them by orthology.

Genes
CPCIP5297_02480: exodeoxyribonuclease III [K01142; EC 3.1.11.2]
CPCIP5297_09450: exodeoxyribonuclease III [K01142; EC 3.1.11.2]
CPCIP5297_00490: DNA-3-methyladenine glycosylase I [K01246; EC 3.2.2.20]
ligA (CPCIP5297_04530): NAD-dependent DNA ligase LigA [K01972; EC 6.5.1.2]
polA (CPCIP5297_04865): DNA polymerase I [K02335; EC 2.7.7.7]
CPCIP5297_09175: A/G-specific adenine glycosylase [K03575; EC 3.2.2.31]
CPCIP5297_04775: uracil-DNA glycosylase [K03648; EC 3.2.2.27]
CPCIP5297_03345: mismatch-specific DNA-glycosylase [K03649; EC 3.2.2.28]
CPCIP5297_03350: Fpg/Nei family DNA glycosylase [K05522; EC 3.2.2.-, 4.2.99.18]
mutM (CPCIP5297_06915): bifunctional DNA-formamidopyrimidine glycosylase/DNA-(apurinic or apyrimidinic site) lyase [K10563; EC 3.2.2.23, 4.2.99.18]
CPCIP5297_10565: Fpg/Nei family DNA glycosylase [K10563; EC 3.2.2.23, 4.2.99.18]
nth (CPCIP5297_01130): endonuclease III [K10773; EC 3.2.2.-, 4.2.99.18]

The pathway described above: Base excision repair - Corynebacterium pseudotuberculosis CIP 52.97
KEGG pathway coi03410
Class: Genetic Information Processing > Replication and repair
